One subsystem of Generated by homology with MetaCyc database (JunGeng/Microbiota-D3), a genome-scale metabolic model of Bifidobacterium pseudocatenulatum DSM 20438 = JCM 1200 = LMG 10505: 4 reactions and 5 genes.

reaction | equation | compartment | EC | gene rule | PMID
dihydroorotase;dihydrooratase | (S)-dihydroorotate + H2O <=> N-carbamoyl-L-aspartate + H+ | system | 3.5.2.3 | BBPC_RS04390 [WP_022245185.1] | -
carbamoyl phosphate synthase;carbamoyl-phosphate synthetase;carbamoyl phosphate synthetase;glutamine-dependent carbamoyl-phosphate synthase;carbamoyl-phosphate synthase (glutamine-hydrolysing) | 2 ATP + L-glutamine + hydrogencarbonate + H2O => 2 ADP + carbamoyl phosphate + L-glutamate + 2 H+ + phosphate | system | 6.3.5.5 | carB [WP_004219514.1] or WP_004219515.1 | -
dihydroorotate dehydrogenase | (S)-dihydroorotate + ETR-Quinones => ETR-Quinols + orotate | system | 1.3.5.2 | BBPC_RS07355 [WP_004221302.1] | -
orotate phosphoribosyltransferase | orotidine 5'-phosphate + diphosphate <=> orotate + 5-phospho-alpha-D-ribose 1-diphosphate | system | 2.4.2.10 | pyrE [WP_004221893.1] | -

Subsystem: UMP biosynthesis I